One subsystem of AGORA2 Acinetobacter baumannii 53264, a genome-scale metabolic model of Acinetobacter baumannii 53264, version 2.01: 9 reactions and 17 genes.

1. Carbamoyl-Phosphate Synthase (Glutamine-Hydrolysing), EC 6.3.5.5
   2 ATP + L-glutamine + H2O + Bicarbonate → 2 ADP + Carbamoyl phosphate + L-glutamate + 2 H+ + phosphate  (cytosol)
   Genes: 1216295.3.2861_4.peg or 1216295.3.2862_1.peg

2. aspartate carbamoyltransferase, EC 2.1.3.2
   L-aspartate + Carbamoyl phosphate → N-Carbamoyl-L-aspartate + H+ + phosphate  (cytosol)
   Genes: 1216295.3.1158_5.peg

3. Dihydroorotase, EC 3.5.2.3
   (S)-dihydroorotate + H2O ⇌ N-Carbamoyl-L-aspartate + H+  (cytosol)
   Genes: 1216295.3.1115_6.peg or 1216295.3.1159_6.peg

4. CTP Synthase (Glutamine), EC 6.3.4.2
   ATP + L-glutamine + H2O + UTP → ADP + CTP + L-glutamate + 2 H+ + phosphate  (cytosol)
   Genes: 1216295.3.1993_19.peg

5. dihydoorotic acid dehydrogenase (quinone8), EC 1.3.5.2
   (S)-dihydroorotate + Ubiquinone-8 → Orotate + Ubiquinol-8  (cytosol)
   Genes: 1216295.3.2351_12.peg

6. Orotidine-5-phosphate pyrophosphate phosphoribosyltransferase, EC 2.4.2.10
   Orotate + 5-Phospho-alpha-D-ribose 1-diphosphate → Orotidine 5-phosphate + Diphosphate  (cytosol)
   Genes: 1216295.3.3468_13.peg

7. Orotidine-5-Phosphate Decarboxylase, EC 4.1.1.23
   H+ + Orotidine 5-phosphate → CO2 + UMP  (cytosol)
   Genes: 1216295.3.1601_14.peg

8. dihydroorotic acid (menaquinone-8), EC 1.3.5.2
   (S)-dihydroorotate + Menaquinone 8 → Menaquinol 8 + Orotate  (cytosol)
   Genes: 1216295.3.2351_12.peg

9. yUMP synthetase, EC 4.2.1.70
   alpha-D-Ribose 5-phosphate + uracil ⇌ H2O + Pseudouridine 5-phosphate  (cytosol)
   Genes: ((B495_RS0102405 or B495_RS0113825) and B495_RS0116865) or (B495_RS0104285 and unknown genes and B495_RS0104145 and (B495_RS0113745 or B495_RS0100640) and B495_RS0102290)

Genes: 1216295.3.1158_5.peg, 1216295.3.2861_4.peg, 1216295.3.2862_1.peg, 1216295.3.1993_19.peg, 1216295.3.2351_12.peg, 1216295.3.1115_6.peg, 1216295.3.1159_6.peg, 1216295.3.1601_14.peg, 1216295.3.3468_13.peg, B495_RS0102405, B495_RS0113825, B495_RS0116865, B495_RS0104285, B495_RS0104145, B495_RS0113745, B495_RS0100640, B495_RS0102290

Subsystem: Pyrimidine synthesis